Fatty acid biosynthesis in Acinetobacter pittii PHEA-2
Subsystem of KBase model GCF_000191145.1, a genome-scale metabolic model of Acinetobacter pittii PHEA-2. It holds 28 reactions and 25 genes.
The model file names no subsystems; reactions are grouped by the subsystem or pathway that their identifiers have in BiGG, VMH, KEGG or MetaCyc, so a group may be only a fragment of its pathway.

- ATP + H2CO3 + Holo-[carboxylase] <=> ADP + Phosphate + H+ + Carboxybiotin-carboxyl-carrier protein in the cytosol. biotin-carboxyl-carrier-protein:carbon-dioxide ligase (ADP-forming) (EC 6.3.4.14), encoded by accC and accB and bccA.
- NADH + 2 H+ + (2E)-Dodecenoyl-[acp] => NAD + Dodecanoyl-ACP in the cytosol. Dodecanoyl-[acyl-carrier protein]:malonyl-CoA C-acyltransferase(decarboxylating, oxoacyl- and enoyl-reducing) (EC 1.3.1.9, 2.3.1.86), encoded by fabI.
- Dodecanoyl-ACP + Malonyl-acyl-carrierprotein- => CO2 + 3-oxotetradecanoyl-acp + ACP in the cytosol. dodecanoyl-[acyl-carrier-protein]:malonyl-[acyl-carrier-protein] C-acyltransferase (decarboxylating) (EC 2.3.1.179, 2.3.1.180, 2.3.1.41), encoded by fabH or fabB.
- NADP + HMA <=> NADPH + 3-oxotetradecanoyl-acp in the cytosol. (3R)-3-Hydroxytetradecanoyl-[acyl-carrier-protein]:NADP+ oxidoreductase (EC 1.1.1.100, 2.3.1.85, 2.3.1.86), encoded by BDGL_002093 and BDGL_001338 and BDGL_002690 and BDGL_001299 and BDGL_001534 and BDGL_003487 and yjgI and yhxC and BDGL_002191 and y4mP and fabG and pecR.
- CoA + H+ + hexadecanoyl-acp <=> Palmitoyl-CoA + ACP in the cytosol. [Acyl-carrier-protein] acetyltransferase, encoded by mdcH and fabD.
- H+ + Malonyl-CoA + ACP <=> CoA + Malonyl-acyl-carrierprotein- in the cytosol. Malonyl-CoA:[acyl-carrier-protein] S-malonyltransferase (EC 2.3.1.39, 2.3.1.85, 2.3.1.86), encoded by mdcH and fabD.
- Butyryl-ACP + Malonyl-acyl-carrierprotein- => CO2 + 3-Oxohexanoyl-[acp] + ACP in the cytosol. butyryl-[acyl-carrier protein]:malonyl-[acyl-carrier-protein] C-acyltransferase (decarboxylating) (EC 2.3.1.179, 2.3.1.180, 2.3.1.41), encoded by fabH or fabB.
- NADP + D-3-Hydroxyhexanoyl-[acp] <=> NADPH + 3-Oxohexanoyl-[acp] in the cytosol. (3R)-3-Hydroxyhexanoyl-[acyl-carrier-protein]:NADP+ oxidoreductase (EC 1.1.1.100, 2.3.1.85, 2.3.1.86), encoded by BDGL_002093 and BDGL_001338 and BDGL_002690 and BDGL_001299 and yhxC and BDGL_001534 and yjgI and BDGL_002191 and BDGL_003487 and y4mP and fabG and pecR.
- Acetyl-CoA + ACP <=> CoA + Acetyl-ACP in the cytosol. acetyl-CoA:[acyl-carrier-protein] S-acetyltransferase (EC 2.3.1.179, 2.3.1.180, 2.3.1.38), encoded by fabH.
- Malonyl-acyl-carrierprotein- + Acetyl-ACP => CO2 + Acetoacetyl-ACP + ACP in the cytosol. Acyl-[acyl-carrier-protein]:malonyl-[acyl-carrier-protein] C-acyltransferase (decarboxylating) (EC 2.3.1.179, 2.3.1.180, 2.3.1.41), encoded by fabH or fabB.
- NADP + (R)-3-Hydroxybutanoyl-[acyl-carrier protein] <=> NADPH + Acetoacetyl-ACP in the cytosol. (3R)-3-Hydroxybutanoyl-[acyl-carrier protein]:NADP+ oxidoreductase (EC 1.1.1.100, 2.3.1.85, 2.3.1.86), encoded by BDGL_002093 and BDGL_001338 and BDGL_002690 and BDGL_001299 and BDGL_001534 and yhxC and BDGL_003487 and BDGL_002191 and yjgI and y4mP and fabG and pecR.
- H+ + Hexanoyl-ACP + Malonyl-acyl-carrierprotein- => CO2 + 3-oxooctanoyl-acp + ACP in the cytosol. hexanoyl-[acyl-carrier protein]:malonyl-[acyl-carrier-protein] C-acyltransferase (decarboxylating) (EC 2.3.1.179, 2.3.1.180, 2.3.1.41), encoded by fabH or fabB.
- NADP + (R)-3-Hydroxyoctanoyl-[acyl-carrier protein] <=> NADPH + H+ + 3-oxooctanoyl-acp in the cytosol. (3R)-3-Hydroxyoctanoyl-[acyl-carrier-protein]:NADP+ oxidoreductase (EC 1.1.1.100, 2.3.1.85, 2.3.1.86), encoded by BDGL_002093 and BDGL_001338 and BDGL_002690 and BDGL_001299 and BDGL_001534 and BDGL_003487 and yjgI and yhxC and BDGL_002191 and y4mP and fabG and pecR.
- Decanoyl-ACP + Malonyl-acyl-carrierprotein- => CO2 + 3-oxododecanoyl-acp + ACP in the cytosol. Decanoyl-[acyl-carrier protein]:malonyl-[acyl-carrier-protein] C-acyltransferase (decarboxylating) (EC 2.3.1.179, 2.3.1.180, 2.3.1.41), encoded by fabH or fabB.
- NADP + D-3-Hydroxydodecanoyl-[acp] <=> NADPH + 3-oxododecanoyl-acp in the cytosol. (3R)-3-Hydroxydodecanoyl-[acyl-carrier-protein]:NADP+ oxidoreductase (EC 1.1.1.100, 2.3.1.85, 2.3.1.86), encoded by BDGL_001338 and BDGL_002093 and BDGL_002690 and BDGL_001299 and yhxC and BDGL_003487 and yjgI and BDGL_002191 and BDGL_001534 and y4mP and fabG and pecR.
- Myristoyl-ACP + Malonyl-acyl-carrierprotein- => CO2 + 3-oxohexadecanoyl-acp + ACP in the cytosol. Tetradecanoyl-[acyl-carrier protein]:malonyl-[acyl-carrier-protein] C-acyltransferase (decarboxylating) (EC 2.3.1.179, 2.3.1.180, 2.3.1.41), encoded by fabH or fabB.
- NADP + R-3-hydroxypalmitoyl-acyl-carrierprotein- <=> NADPH + 3-oxohexadecanoyl-acp in the cytosol. (3R)-3-Hydroxypalmitoyl-[acyl-carrier-protein]:NADP+ oxidoreductase (EC 1.1.1.100, 2.3.1.85, 2.3.1.86), encoded by BDGL_002093 and BDGL_001338 and BDGL_002690 and BDGL_001299 and BDGL_001534 and BDGL_003487 and yjgI and BDGL_002191 and yhxC and y4mP and fabG and pecR.
- Octanoyl-ACP + Malonyl-acyl-carrierprotein- => CO2 + 3-oxodecanoyl-acp + ACP in the cytosol. Octanoyl-[acyl-carrier protein]:malonyl-[acyl-carrier-protein] C-acyltransferase (decarboxylating) (EC 2.3.1.179, 2.3.1.180, 2.3.1.41), encoded by fabH or fabB.
- NADP + (R)-3-Hydroxydecanoyl-[acyl-carrier protein] <=> NADPH + H+ + 3-oxodecanoyl-acp in the cytosol. (3R)-3-Hydroxydecanoyl-[acyl-carrier-protein]:NADP+ oxidoreductase (EC 1.1.1.100, 2.3.1.85, 2.3.1.86), encoded by BDGL_001338 and BDGL_002093 and BDGL_002690 and BDGL_001299 and yhxC and BDGL_003487 and yjgI and BDGL_002191 and BDGL_001534 and y4mP and fabG and pecR.
- NADH + 2 H+ + (2E)-Decenoyl-[acp] => NAD + Decanoyl-ACP in the cytosol. Decanoyl-[acyl-carrier protein]:malonyl-CoA C-acyltransferase(decarboxylating, oxoacyl- and enoyl-reducing) (EC 1.3.1.9, 2.3.1.86), encoded by fabI.
- NADH + 2 H+ + But-2-enoyl-[acyl-carrier protein] => NAD + Butyryl-ACP in the cytosol. Butyryl-[acyl-carrier protein]:malonyl-CoA C-acyltransferase(decarboxylating, oxoacyl- and enoyl-reducing) (EC 1.3.1.9, 2.3.1.86), encoded by fabI.
- NADH + H+ + (2E)-Octadecenoyl-[acp] <=> NAD + Stearoyl-[acyl-carrier protein] in the cytosol. rxn07579 (EC 1.3.1.-, 1.3.1.9), encoded by fabI.
- ATP + CoA + hexadecenoate => PPi + AMP + Hexadecenoyl-CoA in the cytosol. fatty-acid--CoA ligase (hexadecenoate), peroxisomal, encoded by fadD and BDGL_003039 and acsF2 and dhbF and fadD and BDGL_003309.
- NADH + H+ + (2E)-Octenoyl-[acp] => NAD + Octanoyl-ACP in the cytosol. Octanoyl-[acyl-carrier protein]:malonyl-CoA C-acyltransferase(decarboxylating, oxoacyl- and enoyl-reducing) (EC 1.3.1.9, 2.3.1.86), encoded by fabI.
- ATP + CoA + Palmitate => PPi + AMP + H+ + Palmitoyl-CoA in the cytosol. Palmitate:CoA ligase (AMP-forming) (EC 6.2.1.3), encoded by fadD and BDGL_003039 and acsF2 and dhbF and fadD and BDGL_003309.
- NADH + H+ + (2E)-Hexadecenoyl-[acp] => NAD + hexadecanoyl-acp in the cytosol. Hexadecanoyl-[acyl-carrier protein]:malonyl-CoA C-acyltransferase(decarboxylating, oxoacyl- and enoyl-reducing) (EC 1.3.1.9, 2.3.1.86), encoded by fabI.
- NADH + 2 H+ + (2E)-Tetradecenoyl-[acp] => NAD + Myristoyl-ACP in the cytosol. Tetradecanoyl-[acyl-carrier protein]:malonyl-CoA C-acyltransferase(decarboxylating, oxoacyl- and enoyl-reducing) (EC 1.3.1.9, 2.3.1.86), encoded by fabI.
- NADH + H+ + (2E)-Hexenoyl-[acp] => NAD + Hexanoyl-ACP in the cytosol. Hexanoyl-[acyl-carrier protein]:malonyl-CoA C-acyltransferase(decarboxylating, oxoacyl- and enoyl-reducing) (EC 1.3.1.9, 2.3.1.86), encoded by fabI.

Genes: fabH, fabB, accC, accB, bccA, fabI, mdcH, fabD, BDGL_002093, BDGL_001338, BDGL_002690, BDGL_001299, BDGL_001534, BDGL_003487, yjgI, BDGL_002191, yhxC, y4mP, fabG, pecR, fadD, BDGL_003039, acsF2, dhbF, BDGL_003309